EMBL GEMs Paludibacter jiangxiensis NM7: Lipopolysaccharide Biosynthesis / Recycling
Organism: Paludibacter jiangxiensis NM7
73 reactions and 27 genes.
The model file names no subsystems; reactions are grouped by the subsystem or pathway that their identifiers have in BiGG, VMH, KEGG or MetaCyc, so a group may be only a fragment of its pathway.

1. 3-deoxy -D-manno-octulosonic -acid 8-phosphate synthase, EC 2.5.1.55
   D-Arabinose 5-phosphate + H2O + Phosphoenolpyruvate → 3-Deoxy-D-manno-octulosonate 8-phosphate + Phosphate  (cytosol)
   Genes: WP_068703106.1

2. 3-deoxy-manno-octulosonate-8-phosphatase, EC 3.1.3.45
   H2O + 3-Deoxy-D-manno-octulosonate 8-phosphate → 3-Deoxy-D-manno-2-octulosonate + Phosphate  (cytosol)
   Genes: WP_068701708.1

3. 3-deoxy-manno-octulosonate cytidylyltransferase, EC 2.7.7.38
   CTP + 3-Deoxy-D-manno-2-octulosonate → CMP-3-deoxy-D-manno-octulosonate + Diphosphate  (cytosol)
   Genes: WP_068702307.1

4. 3-deoxy-D-manno-octulosonic acid transferase, EC 2.4.99.12
   CMP-3-deoxy-D-manno-octulosonate + 2,3,2'3'-Tetrakis(beta-hydroxymyristoyl)-D-glucosaminyl-1,6-beta-D-glucosamine 1,4'-bisphosphate → CMP + H+ + KDO-lipid IV(A)  (cytosol)
   Genes: WP_068703855.1

5. 3-deoxy-D-manno-octulosonic acid transferase, EC 2.4.99.13
   CMP-3-deoxy-D-manno-octulosonate + KDO-lipid IV(A) → CMP + H+ + KDO(2)-lipid IV(A)  (cytosol)
   Genes: WP_068703855.1

6. Endotoxin Synthesis (lauroyl transferase), EC 2.3.1.241
   Dodecanoyl-ACP (n-C12:0ACP) + KDO(2)-lipid IV(A) → Acyl carrier protein + KDO(2)-lipid IV(A) with laurate  (cytosol)

7. UDP-N-acetylglucosamine acyltransferase, EC 2.3.1.129
   (R)-3-Hydroxytetradecanoyl-[acyl-carrier protein] + UDP-N-acetyl-D-glucosamine ⇌ Acyl carrier protein + UDP-3-O-(3-hydroxytetradecanoyl)-N-acetylglucosamine  (cytosol)
   Genes: WP_068702537.1

8. UDP-2-N-acetylglucose-2,3-diamine acyltransferase
   (R)-3-Hydroxytetradecanoyl-[acyl-carrier protein] + UDP-2-N-acetylglucose-2,3-diamine ⇌ Acyl carrier protein + H+ + UDP-3-N-(3-hydroxytetradecanoyl)-2-N-acetylglucosediamine  (cytosol)
   Genes: WP_068702537.1

9. UDP-3-N-2-N-acetylglucosediamine deacetylase
   H2O + UDP-3-N-(3-hydroxytetradecanoyl)-2-N-acetylglucosediamine → Acetate + UDP-3-N-(3-hydroxytetradecanoyl)-glucose-2,3-diamine  (cytosol)

10. UDP-3-N-(3-hydroxymyristoyl)glucosediamine 2-N-acyltransferase
   (R)-3-Hydroxytetradecanoyl-[acyl-carrier protein] + UDP-3-N-(3-hydroxytetradecanoyl)-glucose-2,3-diamine → Acyl carrier protein + H+ + UDP-2,3-bis(3-hydroxytetradecanoyl)glucosediamine  (cytosol)
   Genes: WP_068702541.1

11. Lipid A disaccaride synthase (glucosediaminyl)
   2,3-Bis(3-hydroxytetradecanoyl)-beta-D-glucosediamine 1-phosphate + UDP-2,3-bis(3-hydroxytetradecanoyl)glucosediamine → H+ + UDP + Lipid A Disaccharide (glucosediaminyl)  (cytosol)
   Genes: WP_068701295.1

12. Tetraacyldisaccharide 4'kinase (glucosediaminyl)
   ATP + Lipid A Disaccharide (glucosediaminyl) → ADP + H+ + 2,3,2'3'-Tetrakis(beta-hydroxymyristoyl)-D-glucosaminyl-1,6-beta-D-glucosediaminyl 1,4'-bisphosphate  (cytosol)
   Genes: WP_068701422.1

13. 3-deoxy-D-manno-octulosonic acid transferase (glucosediaminyl)
   CMP-3-deoxy-D-manno-octulosonate + 2,3,2'3'-Tetrakis(beta-hydroxymyristoyl)-D-glucosaminyl-1,6-beta-D-glucosediaminyl 1,4'-bisphosphate → CMP + H+ + KDO-lipid IV(A) (glucosediaminyl)  (cytosol)
   Genes: WP_068703855.1

14. 3-deoxy-D-manno-octulosonic acid transferase (glucosediaminyl)
   CMP-3-deoxy-D-manno-octulosonate + KDO-lipid IV(A) (glucosediaminyl) → CMP + H+ + KDO(2)-lipid IV(A) (glucosediaminyl)  (cytosol)
   Genes: WP_068703855.1

15. Endotoxin Synthesis (lauroyl transferase) (glucosediaminyl)
   Dodecanoyl-ACP (n-C12:0ACP) + KDO(2)-lipid IV(A) (glucosediaminyl) → Acyl carrier protein + KDO(2)-lipid IV(A) with laurate (glucosediaminyl)  (cytosol)

16. Endotoxin Synthesis (myristoyl transferase) (glucosediaminyl)
   Myristoyl-ACP (n-C14:0ACP) + KDO(2)-lipid IV(A) with laurate (glucosediaminyl) → Acyl carrier protein + KDO(2)-lipid (A) (glucosediaminyl)  (cytosol)

17. Heptosyltransferase I (LPS core synthesis) (glucosediaminyl)
   ADP-L-glycero-D-manno-heptose + KDO(2)-lipid (A) (glucosediaminyl) → ADP + H+ + Heptosyl-kdo2-lipidA (glucosediaminyl)  (cytosol)

18. Heptosyltransferase II (LPS core synthesis) (glucosediaminyl)
   ADP-L-glycero-D-manno-heptose + Heptosyl-kdo2-lipidA (glucosediaminyl) → ADP + H+ + Heptosyl-heptosyl-kdo2-lipidA (glucosediaminyl)  (cytosol)
   Genes: WP_068705977.1

19. Glucosyltransferase (LPS core synthesis) (glucosediamine) (glucosyl-(1->4Hep1)-heptosyl-(1->3)-heptosyl-(1->5)-kdo2-lipidA)
   UDPglucose + Heptosyl-heptosyl-kdo2-lipidA (glucosediaminyl) → H+ + UDP + Glucosyl-heptosyl-heptosyl-kdo2-lipidA (glucosediamine)  (cytosol)
   Genes: WP_084252373.1

20. Heptosyltransferase (LPS core synthesis) (glucosediamine) (heptosyl-(1->3Hep2)-glucosyl-(1->4Hep1)-heptosyl-(1->3)-heptosyl-(1->5)-kdo2-lipidA)
   ADP-L-glycero-D-manno-heptose + Glucosyl-heptosyl-heptosyl-kdo2-lipidA (glucosediamine) → ADP + H+ + Heptosyl-glucosyl-heptosyl-heptosyl-kdo2-lipidA (glucosediamine)  (cytosol)

21. Geobacter metallireucens modelified lipid A transport via ABC system (periplasm)
   ATP [cytosol] + H2O [cytosol] + Heptosyl-glucosyl-heptosyl-heptosyl-kdo2-lipidA (glucosediamine) [cytosol] → ADP [cytosol] + H+ [cytosol] + Phosphate [cytosol] + Heptosyl-glucosyl-heptosyl-heptosyl-kdo2-lipidA (glucosediamine) [periplasm]
   Genes: WP_068702311.1

22. 4-amino-4-deoxy-L-arabinotransferase (LPS lipid A modification, periplasmic face of membrane))
   Undecaprenyl phosphate-4-amino-4-deoxy-L-arabinose + Heptosyl-glucosyl-heptosyl-heptosyl-kdo2-lipidA (glucosediamine) → Undecaprenyl phosphate + 4-Amino-4-deoxy-L-arabinose modified core oligosaccharide lipid A (G. metallireducens, variant 2)  (periplasm)

23. G. metallireducens core lipid A transport via ABC system (periplasm to extracellular)
   ATP [cytosol] + H2O [cytosol] + 4-Amino-4-deoxy-L-arabinose modified core oligosaccharide lipid A (G. metallireducens, variant 2) [periplasm] → ADP [cytosol] + H+ [cytosol] + Phosphate [cytosol] + 4-Amino-4-deoxy-L-arabinose modified core oligosaccharide lipid A (G. metallireducens, variant 2) [extracellular space]

24. Undecaprenyl phosphate transport (cytoplasm to periplasm)
   Undecaprenyl phosphate [periplasm] → Undecaprenyl phosphate [cytosol]

25. UDP-N-2,N-3-di-(3-hydroxyacyl)glucosediamine pyrophosphatase
   H2O + UDP-2,3-bis(3-hydroxytetradecanoyl)glucosediamine → 2 H+ + UMP + 2,3-Bis(3-hydroxytetradecanoyl)-beta-D-glucosediamine 1-phosphate  (cytosol)
   Genes: WP_068702088.1

26. UDP-3-O-acetylglucosamine deacetylase, EC 3.5.1.108
   H2O + UDP-3-O-(3-hydroxytetradecanoyl)-N-acetylglucosamine → Acetate + UDP-3-O-(3-hydroxytetradecanoyl)-D-glucosamine  (cytosol)
   Genes: WP_068702539.1

27. UDP-3-O-(3-hydroxymyristoyl)glucosamine acyltransferase, EC 2.3.1.191
   (R)-3-Hydroxytetradecanoyl-[acyl-carrier protein] + UDP-3-O-(3-hydroxytetradecanoyl)-D-glucosamine → Acyl carrier protein + H+ + UDP-2,3-bis(3-hydroxytetradecanoyl)glucosamine  (cytosol)
   Genes: WP_068702541.1

28. Lipid A disaccaride synthase, EC 2.4.1.182
   2,3-Bis(3-hydroxytetradecanoyl)-beta-D-glucosaminyl 1-phosphate + UDP-2,3-bis(3-hydroxytetradecanoyl)glucosamine → H+ + Lipid A Disaccharide + UDP  (cytosol)
   Genes: WP_068701295.1

29. Tetraacyldisaccharide 4'kinase, EC 2.7.1.130
   ATP + Lipid A Disaccharide → ADP + H+ + 2,3,2'3'-Tetrakis(beta-hydroxymyristoyl)-D-glucosaminyl-1,6-beta-D-glucosamine 1,4'-bisphosphate  (cytosol)
   Genes: WP_068701422.1

30. UDP-sugar hydrolase, EC 3.6.1.54
   H2O + UDP-2,3-bis(3-hydroxytetradecanoyl)glucosamine → 2 H+ + 2,3-Bis(3-hydroxytetradecanoyl)-beta-D-glucosaminyl 1-phosphate + UMP  (cytosol)
   Genes: WP_068702088.1 or WP_084252350.1

31. Endotoxin Synthesis (myristoyl transferase), EC 2.3.1.243
   KDO(2)-lipid IV(A) with laurate + Myristoyl-ACP (n-C14:0ACP) → Acyl carrier protein + KDO(2)-lipid (A)  (cytosol)

32. Heptosyltransferase I (LPS core synthesis), EC 2.4
   ADP-L-glycero-D-manno-heptose + KDO(2)-lipid (A) → ADP + H+ + Heptosyl-kdo2-lipidA  (cytosol)

33. Heptosyltransferase II (LPS core synthesis), EC 2
   ADP-L-glycero-D-manno-heptose + Heptosyl-kdo2-lipidA → ADP + H+ + Heptosyl-heptosyl-kdo2-lipidA  (cytosol)
   Genes: WP_068705977.1

34. LPS heptose kinase I (LPS core synthesis)
   ATP + Heptosyl-heptosyl-kdo2-lipidA → ADP + H+ + Phospho-heptosyl-heptosyl-kdo2-lipidA  (cytosol)

35. Heptosyltransferase III (LPS core synthesis)
   ADP-L-glycero-D-manno-heptose + Phospho-heptosyl-heptosyl-kdo2-lipidA → ADP + H+ + Heptosyl-phospho-heptosyl-heptosyl-kdo2-lipidA  (cytosol)

36. LPS heptose kinase II (LPS core synthesis)
   ATP + Heptosyl-phospho-heptosyl-heptosyl-kdo2-lipidA → ADP + H+ + Phospho-heptosyl-phospho-heptosyl-heptosyl-kdo2-lipidA  (cytosol)

37. 3-deoxy-D-manno-octulosonic acid transferase III (LPS core biosynthesis)
   CMP-3-deoxy-D-manno-octulosonate + Phospho-heptosyl-phospho-heptosyl-heptosyl-kdo2-lipidA → CMP + H+ + Kdo-phospho-heptosyl-phospho-heptosyl-heptosyl-kdo2-lipidA  (cytosol)

38. Rhamnosyltransferase I (LPS core biosynthesis)
   DTDP-L-rhamnose + Kdo-phospho-heptosyl-phospho-heptosyl-heptosyl-kdo2-lipidA → DTDP + H+ + Inner core oligosaccharide lipid A (E coli)  (cytosol)

39. Glucosyltransferase I (LPS core synthesis)
   Inner core oligosaccharide lipid A (E coli) + UDPglucose → Glucosyl-inner core oligosaccharide lipid A + H+ + UDP  (cytosol)
   Genes: WP_068705840.1

40. Galactosyltransferase I (LPS core synthesis)
   Glucosyl-inner core oligosaccharide lipid A + UDPglucose → Galactosyl-glucosyl-inner core oligosaccharide lipid A + H+ + UDP  (cytosol)

41. Glucosyltransferase II (LPS core synthesis)
   Galactosyl-glucosyl-inner core oligosaccharide lipid A + UDPglucose → Glucosyl-galactosyl-glucosyl-inner core oligosaccharide lipid A + H+ + UDP  (cytosol)

42. Glucosyltransferase III (LPS core synthesis)
   Glucosyl-galactosyl-glucosyl-inner core oligosaccharide lipid A + UDPglucose → Glucosyl-glucosyl-galactosyl-glucosyl-inner core oligosaccharide lipid A + H+ + UDP  (cytosol)

43. Heptosyltransferase IV (LPS core synthesis), EC 2.4.1.56
   ADP-L-glycero-D-manno-heptose + Glucosyl-glucosyl-galactosyl-glucosyl-inner core oligosaccharide lipid A → ADP + Core oligosaccharide lipid A + H+  (cytosol)

44. Core oligosaccharide lipid A transport via ABC system (periplasm)
   ATP [cytosol] + Core oligosaccharide lipid A [cytosol] + H2O [cytosol] → ADP [cytosol] + H+ [cytosol] + Phosphate [cytosol] + Core oligosaccharide lipid A [periplasm]
   Genes: WP_068704163.1

45. Core oligosaccharide lipid A transport via vector (periplasm to extracellular)
   Core oligosaccharide lipid A [periplasm] → Core oligosaccharide lipid A [extracellular space]

46. O16 anitgen (x4) ligase (periplasm)
   Core oligosaccharide lipid A + (O16 antigen)x4 undecaprenyl diphosphate → H+ + (O16 antigen)x4 core oligosaccharide lipid A + Undecaprenyl diphosphate  (periplasm)

47. O16 antigen (x4) core oligosaccharide lipid A transport (periplasm to extracellular)
   (O16 antigen)x4 core oligosaccharide lipid A [periplasm] → (O16 antigen)x4 core oligosaccharide lipid A [extracellular space]

48. Lipid A transport via ABC system (periplasm)
   ATP [cytosol] + H2O [cytosol] + KDO(2)-lipid (A) [cytosol] → ADP [cytosol] + H+ [cytosol] + Phosphate [cytosol] + KDO(2)-lipid (A) [periplasm]
   Genes: WP_068702311.1 or WP_068704163.1

49. Phosphoethanolamine transferase (c-C16:1)
   KDO(2)-lipid (A) + Phosphatidylethanolamine (dihexadec-9enoyl, n-C16:1) → 1,2-Diacyl-sn-glycerol (dihexadec-9-enoyl, n-C16:1) + Phosphoethanolamine KDO(2)-lipid (A)  (periplasm)

50. Phosphoethanolamine lipid A transport via vector (periplasm to extracellular)
   Phosphoethanolamine KDO(2)-lipid (A) [periplasm] → Phosphoethanolamine KDO(2)-lipid (A) [extracellular space]

51. Phosphoethanolamine transferase (c-C16:1)
   KDO(2)-lipid (A) + Phosphatidylethanolamine (dioctadec-11-enoyl, n-C18:1) → 1,2-Diacyl-sn-glycerol (dioctadec-11-enoyl, n-C18:1) + Phosphoethanolamine KDO(2)-lipid (A)  (periplasm)

52. Endotoxin Synthesis (palmitoleoyl ACP)
   Cis-hexadec-9-enoyl-[acyl-carrier protein] (n-C16:1) + KDO(2)-lipid IV(A) → Acyl carrier protein + KDO(2)-lipid IV(A) with palmitoleoyl  (cytosol)
   Genes: WP_068705608.1

53. Endotoxin Synthesis (myristoyl transferase)
   KDO(2)-lipid IV(A) with palmitoleoyl + Myristoyl-ACP (n-C14:0ACP) → Acyl carrier protein + Cold adapted KDO(2)-lipid (A)  (cytosol)

54. Lipid (cold) A transport via ABC system (periplasm)
   ATP [cytosol] + H2O [cytosol] + Cold adapted KDO(2)-lipid (A) [cytosol] → ADP [cytosol] + H+ [cytosol] + Phosphate [cytosol] + Cold adapted KDO(2)-lipid (A) [periplasm]
   Genes: WP_068704163.1

55. Cold lipid A transport via vector (periplasm to extracellular)
   Cold adapted KDO(2)-lipid (A) [periplasm] → Cold adapted KDO(2)-lipid (A) [extracellular space]

56. Rhamanosyl-N-acetylglucosamyl-undecaprenyl diphosphate O-acetyltransferase (LPS O16 antigen biosynthesis)
   Acetyl-CoA + Rhamanosyl-N-acetylglucosamyl-undecaprenyl diphosphate → O-acetyl-rhamanosyl-N-acetylglucosamyl-undecaprenyl diphosphate + CoA  (cytosol)
   Genes: WP_068705697.1

57. Glucosyltransferase I (LPS O16 antigen biosynthesis)
   O-acetyl-rhamanosyl-N-acetylglucosamyl-undecaprenyl diphosphate + UDPglucose → Glucosyl-O-acetyl-rhamanosyl-N-acetylglucosamyl-undecaprenyl diphosphate + H+ + UDP  (cytosol)

58. Galactofuranosyltransferase (LPS O16 antigen biosynthesis)
   Glucosyl-O-acetyl-rhamanosyl-N-acetylglucosamyl-undecaprenyl diphosphate + UDP-D-galacto-1,4-furanose → Galactofuranosyl-glucosyl-O-acetyl-rhamanosyl-N-acetylglucosamyl-undecaprenyl diphosphate + H+ + UDP  (cytosol)

59. Glucosyltransferase II (LPS O16 antigen biosynthesis)
   Galactofuranosyl-glucosyl-O-acetyl-rhamanosyl-N-acetylglucosamyl-undecaprenyl diphosphate + UDPglucose → H+ + O16 antigen undecaprenyl diphosphate + UDP  (cytosol)

60. O16 antigen (flippase, cytoplasm to periplasm)
   O16 antigen undecaprenyl diphosphate [cytosol] → O16 antigen undecaprenyl diphosphate [periplasm]
   Genes: WP_068702389.1

61. O16 antigen polymerase (periplasm)
   2 O16 antigen undecaprenyl diphosphate → H+ + (O16 antigen)x2 undecaprenyl diphosphate + Undecaprenyl diphosphate  (periplasm)

62. O16 antigen polymerase (periplasm)
   (O16 antigen)x2 undecaprenyl diphosphate + O16 antigen undecaprenyl diphosphate → H+ + (O16 antigen)x3 undecaprenyl diphosphate + Undecaprenyl diphosphate  (periplasm)

63. O16 antigen polymerase (periplasm)
   (O16 antigen)x3 undecaprenyl diphosphate + O16 antigen undecaprenyl diphosphate → H+ + (O16 antigen)x4 undecaprenyl diphosphate + Undecaprenyl diphosphate  (periplasm)

64. Sedoheptulose 7-phosphate isomerase, EC 5.3.1.28
   Sedoheptulose 7-phosphate → D-Glycero-D-manno-heptose 7-phosphate  (cytosol)
   Genes: WP_068702362.1

65. D-glycero-D-manno-heptose 7-phosphate kinase
   ATP + D-Glycero-D-manno-heptose 7-phosphate → ADP + D-Glycero-D-manno-heptose 1,7-bisphosphate + H+  (cytosol)
   Genes: WP_068703277.1 or WP_068703941.1 or WP_068705390.1

66. D-glycero-D-manno-heptose 1,7-bisphosphate phosphatase
   D-Glycero-D-manno-heptose 1,7-bisphosphate + H2O → D-Glycero-D-manno-heptose 1-phosphate + Phosphate  (cytosol)
   Genes: WP_068702359.1 or WP_068702927.1

67. D-glycero-D-manno-hepose 1-phosphate adenyltransferase, EC 2.7.7.70
   ATP + D-Glycero-D-manno-heptose 1-phosphate + H+ → ADP-D-glycero-D-manno-heptose + Diphosphate  (cytosol)
   Genes: WP_068703277.1 or WP_068703941.1 or WP_068705390.1

68. ADP-D-glycero-D-manno-heptose epimerase, EC 5.1.3.20
   ADP-D-glycero-D-manno-heptose → ADP-L-glycero-D-manno-heptose  (cytosol)

69. UDP-N-acetylglucosamine 3-dehydrogenase, NAD-dependent
   NAD+ + UDP-N-acetyl-D-glucosamine ⇌ H+ + NADH + UDP-2-acetamido-2-deoxy-alpha-D-ribo-hexopyranos-3-ulose  (cytosol)

70. UDP-2-acetamido-2-deoxy-alpha-D-ribo-hexopyranos-3-ulose 3-aminotransferase
   L-Glutamate + UDP-2-acetamido-2-deoxy-alpha-D-ribo-hexopyranos-3-ulose ⇌ 2-Oxoglutarate + UDP-2-N-acetylglucose-2,3-diamine  (cytosol)
   Genes: WP_068702663.1

71. UDP-4''-ketopentose:UDP-4-amino-4-deoxy-L-arabinose aminotransferase, EC 2.6.1.87
   L-Glutamate + UDP-4-keto-pyranose ⇌ 2-Oxoglutarate + Uridine 5''-diphospho-{beta}-4-deoxy-4-amino-L-arabinose  (cytosol)
   Genes: WP_068705718.1

72. UDP-glucuronate C-4'' decarboxylase, EC 1.1.1.305
   NAD+ + UDP-D-glucuronate → CO2 + NADH + UDP-4-keto-pyranose  (cytosol)

73. Transport (cytoplasm to periplasm)
   Undecaprenyl phosphate-4-amino-4-deoxy-L-arabinose [cytosol] → Undecaprenyl phosphate-4-amino-4-deoxy-L-arabinose [periplasm]

Genes: WP_068704163.1, WP_068705608.1, WP_068705840.1, WP_084252373.1, WP_068702311.1, WP_068703277.1, WP_068703941.1, WP_068705390.1, WP_068702359.1, WP_068702927.1, WP_068705977.1, WP_068702307.1, WP_068701708.1, WP_068703106.1, WP_068701295.1, WP_068703855.1, WP_068705697.1, WP_068702389.1, WP_068702362.1, WP_068701422.1, WP_068702541.1, WP_068702663.1, WP_068702537.1, WP_068705718.1, WP_068702539.1, WP_068702088.1, WP_084252350.1